One subsystem of Path2Models BMID000000141369, a genome-scale metabolic model of Clostridium perfringens (strain SM101 / Type A): 13 reactions and 24 genes.
The model assigns no subsystems; reactions are grouped by the KEGG pathway of their KEGG reaction, so a group may be only a fragment of its pathway. Arrows are two-way because the pipeline did not curate directions.

1. ATP:(R)-glycerate 3-phosphotransferase, EC 2.7.1.31
   H(+) + 3-phospho-D-glycerate + ADP <=> D-glycerate + ATP  (intracellular)
   Genes: CPR_0846
   KEGG R01514

2. D-Glyceraldehyde:NAD+ oxidoreductase, EC 1.2.1.3
   H2O + D-glyceraldehyde + NAD(+) <=> 2 H(+) + NADH(2-) + D-glycerate  (intracellular)
   Genes: CPR_2296
   KEGG R01752

3. propane-1,3-diol:NAD+ 1-oxidoreductase, EC 1.1.1.202
   H(+) + NADH(2-) + 3-hydroxypropanal <=> propane-1,3-diol + NAD(+)  (intracellular)
   Genes: CPR_1011 or MetaCyc_GI76_1029_MONOMER
   KEGG R03119

4. ATP:glycerone phosphotransferase, EC 2.7.1.29
   H(+) + ADP + glycerone phosphate <=> ATP + glycerone  (intracellular)
   Genes: CPR_1160 or MetaCyc_GI76_1176_MONOMER
   KEGG R01011

5. Digalactosyl-diacylglycerol galactohydrolase, EC 3.2.1.22
   3-[alpha-D-galactosyl-(1->6)-beta-D-galactosyl]-1,2-diacyl-sn-glycerol + H2O <=> D-galactopyranose + 1,2-diacyl-3-beta-D-galactosyl-sn-glycerol  (intracellular)
   Genes: CPR_0475
   KEGG R04470

6. UDPgalactose:1,2-diacylglycerol 3-beta-D-galactosyltransferase, EC 2.4.1.46
   H(+) + UDP + 1,2-diacyl-3-beta-D-galactosyl-sn-glycerol <=> 1,2-diacyl-sn-glycerol + UDP-alpha-D-galactose  (intracellular)
   Genes: MetaCyc_GI76_2192_MONOMER
   KEGG R02691

7. ATP:1,2-diacylglycerol 3-phosphotransferase, EC 2.7.1.107
   H(+) + a 1,2-diacylglycerol-3-phosphate + ADP <=> ATP + 1,2-diacyl-sn-glycerol  (intracellular)
   Genes: CPR_1989 or MetaCyc_GI76_2000_MONOMER
   KEGG R02240

8. 1,2-diacyl-sn-glycerol 3-phosphate phosphohydrolase, EC 3.1.3.4, 3.1.3.81
   1,2-diacyl-sn-glycerol + phosphate <=> a 1,2-diacylglycerol-3-phosphate + H2O  (intracellular)
   Genes: CPR_1989
   KEGG R02239

9. acyl-CoA:1-acyl-sn-glycerol-3-phosphate 2-O-acyltransferase, EC 2.3.1.51
   a 1,2-diacylglycerol-3-phosphate + CoA <=> 1-acyl-sn-glycerol 3-phosphate + acyl-CoA  (intracellular)
   Genes: CPR_1319 or CPR_1407 or MetaCyc_GI76_1332_MONOMER or MetaCyc_GI76_1420_MONOMER
   KEGG R02241

10. acyl-CoA:sn-glycerol-3-phosphate 1-O-acyltransferase, EC 2.3.1.15
   CoA + 1-acyl-sn-glycerol 3-phosphate <=> acyl-CoA + sn-glycerol 3-phosphate(2-)  (intracellular)
   Genes: CPR_1692 or MetaCyc_GI76_1703_MONOMER
   KEGG R00851

11. ATP:glycerol 3-phosphotransferase, EC 2.7.1.30
   H(+) + sn-glycerol 3-phosphate(2-) + ADP <=> ATP + alditol  (intracellular)
   Genes: CPR_2559 or MetaCyc_GI76_2576_MONOMER
   KEGG R00847

12. glycerol hydro-lyase (3-hydroxypropanal-forming), EC 4.2.1.30
   alditol <=> 3-hydroxypropanal + H2O  (intracellular)
   Genes: CPR_1004 or CPR_1005 or CPR_1006 or MetaCyc_GI76_1022_MONOMER or MetaCyc_GI76_1023_MONOMER or MetaCyc_GI76_1024_MONOMER
   KEGG R01047

13. sn-glycerol-3-phosphate phosphohydrolase, EC 3.1.3.21
   H2O + sn-glycerol 3-phosphate(2-) <=> alditol + phosphate  (intracellular)
   Genes: CPR_2559
   KEGG R00841

Genes: CPR_0846, CPR_1319, CPR_1407, MetaCyc_GI76_1332_MONOMER, MetaCyc_GI76_1420_MONOMER, CPR_1692, MetaCyc_GI76_1703_MONOMER, CPR_1160, MetaCyc_GI76_1176_MONOMER, CPR_2559, MetaCyc_GI76_2576_MONOMER, CPR_1011, MetaCyc_GI76_1029_MONOMER, CPR_2296, CPR_1004, CPR_1005, CPR_1006, MetaCyc_GI76_1022_MONOMER, MetaCyc_GI76_1023_MONOMER, MetaCyc_GI76_1024_MONOMER, CPR_0475, CPR_1989, MetaCyc_GI76_2000_MONOMER, MetaCyc_GI76_2192_MONOMER

Subsystem: Glycerolipid metabolism